One subsystem of cdm-no_metals_controlContext_Model (extrevaro/e-merlin), a genome-scale metabolic model of Pseudomonas putida KT2440: 5 reactions and 5 genes.
The model file names no subsystems; reactions are grouped by the subsystem or pathway that their identifiers have in BiGG, VMH, KEGG or MetaCyc, so a group may be only a fragment of its pathway.

- 2,5-diketo-D-gluconate + H+ + Nicotinamide adenine dinucleotide phosphate - reduced => 2-Dehydro-D-gluconate + Nicotinamide adenine dinucleotide phosphate in the cytosol. 2 5 diketo D gluconate reductase, encoded by PP_2368.
- D-Galacturonate + H2O + Nicotinamide adenine dinucleotide <=> D-Galactarate + 2 H+ + Nicotinamide adenine dinucleotide - reduced in the cytosol. Galacturonate dehydrogenase, encoded by PP_1171.
- D-Glucuronate + H2O + Nicotinamide adenine dinucleotide <=> D-Glucarate + 2 H+ + Nicotinamide adenine dinucleotide - reduced in the cytosol. Glucoronate dehydrogenase, encoded by PP_1171.
- 5-Dehydro-4-deoxy-D-glucarate + H+ => 2 5 Dioxopentanoate C5H5O4 + CO2 + H2O in the cytosol. 5 dehydro 4 deoxyglucarate dehydratase   decarboxylating, encoded by PP_3599.
- 2 5 Dioxopentanoate C5H5O4 + H2O + Nicotinamide adenine dinucleotide phosphate <=> 2-Oxoglutarate + 2 H+ + Nicotinamide adenine dinucleotide phosphate - reduced in the cytosol. Ketoglutarate semialdehyde dehydrogenase, encoded by PP_1256 or PP_3602.

Subsystem: Alternate Carbon, Ascorbate and Aldarate Metabolism